One subsystem of 1896986.0 (lanl/friendlyNets), a genome-scale metabolic model of Clostridium sp. CAG:245_30_32: 4 reactions and 2 genes.
The model file names no subsystems; reactions are grouped by the subsystem or pathway that their identifiers have in BiGG, VMH, KEGG or MetaCyc, so a group may be only a fragment of its pathway.

1. adenosine 3',5'-bisphosphate,sulfite:oxidized-thioredoxin oxidoreductase (3'-phosphoadenosine-5'-phosphosulfate -forming), EC 1.8.4.8
   3-phosphoadenylylsulfate + trdrd -> Adenosine 3-5-bisphosphate + H+ + Sulfite + trdox  (cytosol)
   Genes: OKZ89001.1 or OKZ87299.1

2. hydrogen-sulfide:flavocytochrome c oxidoreductase, EC 1.8.2.3
   2 Cytochrome c3+ + H2S -> H+ + S + 2 Cytochrome c2+  (cytosol)

3. rxn40040_c0
   5 H2O + 8 Cytochrome c3+ + H2S2O3 -> 2 Sulfate + 11 H+ + 8 Cytochrome c2+  (cytosol)

4. Trithionate thiosulfohydrolase, EC 3.12.1.1
   Sulfate + H+ + H2S2O3 -> Trithionate + H2O  (cytosol)

Subsystem: Sulfur metabolism